One subsystem of GCA_040096145.1 (dienerlab/2026_strain_course), a genome-scale metabolic model of an organism or community that the file does not name: 20 reactions and 23 genes.

1. (S)-malate:NAD+ oxidoreductase, EC 1.1.1.37
   NAD + L-Malate <-> H+ + NADH + Oxaloacetate  (cytosol)
   Genes: JBBMFH010000007_1_128

2. L-Aspartate:2-oxoglutarate aminotransferase, EC 2.6.1.1, 2.6.1.57, 2.6.1.27
   2-Oxoglutarate + L-Aspartate <-> L-Glutamate + Oxaloacetate  (cytosol)
   Genes: JBBMFH010000002_1_30 or JBBMFH010000024_1_46 or JBBMFH010000030_1_14

3. L-Phenylalanine:2-oxoglutarate aminotransferase, EC 2.6.1.1, 2.6.1.57, 2.6.1.27
   2-Oxoglutarate + L-Phenylalanine <-> L-Glutamate + Phenylpyruvate  (cytosol)
   Genes: JBBMFH010000002_1_30 or JBBMFH010000024_1_46 or JBBMFH010000030_1_14

4. L-Tyrosine:2-oxoglutarate aminotransferase, EC 2.6.1.1, 2.6.1.57, 2.6.1.27
   2-Oxoglutarate + L-Tyrosine <-> L-Glutamate + p-hydroxyphenylpyruvate  (cytosol)
   Genes: JBBMFH010000002_1_30 or JBBMFH010000024_1_46 or JBBMFH010000030_1_14

5. L-Cysteine:2-oxoglutarate aminotransferase, EC 2.6.1.1, 2.6.1.57, 2.6.1.27
   2-Oxoglutarate + L-Cysteine <-> L-Glutamate + Mercaptopyruvate  (cytosol)
   Genes: JBBMFH010000002_1_30 or JBBMFH010000024_1_46 or JBBMFH010000030_1_14

6. L-Cysteate:2-oxoglutarate aminotransferase, EC 2.6.1.1, 2.6.1.57, 2.6.1.27
   2-Oxoglutarate + L-Cysteate <-> L-Glutamate + 3-Sulfopyruvate  (cytosol)
   Genes: JBBMFH010000002_1_30 or JBBMFH010000024_1_46 or JBBMFH010000030_1_14

7. 3-Sulfino-L-alanine:2-oxoglutarate aminotransferase, EC 2.6.1.1, 2.6.1.57, 2.6.1.27
   2-Oxoglutarate + 3-Sulfinoalanine <-> L-Glutamate + 3-Sulfinopyruvate  (cytosol)
   Genes: JBBMFH010000002_1_30 or JBBMFH010000024_1_46 or JBBMFH010000030_1_14

8. L-erythro-4-Hydroxyglutamate:2-oxoglutarate aminotransferase, EC 2.6.1.1, 2.6.1.57, 2.6.1.27
   2-Oxoglutarate + (2S,4R)-2-amino-4-hydroxypentanedioate <-> L-Glutamate + (2R)-2-hydroxy-4-oxopentanedioate  (cytosol)
   Genes: JBBMFH010000002_1_30 or JBBMFH010000024_1_46 or JBBMFH010000030_1_14

9. (S)-malate hydro-lyase (fumarate-forming), EC 4.2.1.2
   L-Malate <-> H2O + Fumarate  (cytosol)
   Genes: JBBMFH010000001_1_68 or JBBMFH010000004_1_57 or JBBMFH010000004_1_58 or JBBMFH010000010_1_133 or JBBMFH010000016_1_92

10. fumarate reductase, EC 1.3.5.1
   Fumarate + Menaquinol 8 -> Succinate + Menaquinone 8  (cytosol)
   Genes: (JBBMFH010000005_1_117 or JBBMFH010000010_1_113 or JBBMFH010000010_1_114 or JBBMFH010000015_1_13) and JBBMFH010000010_1_115 and JBBMFH010000010_1_116

11. Succinate:CoA ligase (ADP-forming), EC 6.2.1.5
   ATP + CoA + Succinate <-> Phosphate + ADP + Succinyl-CoA  (cytosol)
   Genes: JBBMFH010000005_1_121 and JBBMFH010000005_1_122

12. fumarate reductase complex (i.e. FRD, involved in anaerobic respiration, repressed in aerobic respiration), EC 1.3.5.1
   Succinate + Ubiquinone-8 -> Fumarate + Ubiquinol-8  (cytosol)
   Genes: (JBBMFH010000005_1_117 or JBBMFH010000010_1_113 or JBBMFH010000010_1_114 or JBBMFH010000015_1_13) and JBBMFH010000010_1_115 and JBBMFH010000010_1_116

13. fumarate reductase, EC 1.3.5.1
   Fumarate + 2-Demethylmenaquinol 8 -> Succinate + 2-Demethylmenaquinone 8  (cytosol)
   Genes: (JBBMFH010000005_1_117 or JBBMFH010000010_1_113 or JBBMFH010000010_1_114 or JBBMFH010000015_1_13) and JBBMFH010000010_1_115 and JBBMFH010000010_1_116

14. Succinic dehydrogenase, EC 1.3.5.1
   Succinate + Ubiquinone-6 -> Fumarate + Ubiquinol-6  (cytosol)
   Genes: (JBBMFH010000005_1_117 or JBBMFH010000010_1_113 or JBBMFH010000010_1_114 or JBBMFH010000015_1_13) and JBBMFH010000010_1_115 and JBBMFH010000010_1_116

15. fumarate reductase, EC 1.3.5.1
   Fumarate + Menaquinol6 -> Succinate + Menaquinone6  (cytosol)
   Genes: (JBBMFH010000005_1_117 or JBBMFH010000010_1_113 or JBBMFH010000010_1_114 or JBBMFH010000015_1_13) and JBBMFH010000010_1_115 and JBBMFH010000010_1_116

16. succinate dehydrogenase (menaquinol 7:0 proton), EC 1.3.5.1
   Fumarate [cytosol] + mql7 [extracellular space] <-> Succinate [cytosol] + Menaquinone 7 [extracellular space]
   Genes: (JBBMFH010000005_1_117 or JBBMFH010000010_1_113 or JBBMFH010000010_1_114 or JBBMFH010000015_1_13) and JBBMFH010000010_1_115 and JBBMFH010000010_1_116

17. succinate dehydrogenase (methylmenaquinol 7: 0proton), EC 1.3.5.1
   Fumarate [cytosol] + methymenaquinol 7 [extracellular space] -> Succinate [cytosol] + methylmenaquinone 7 [extracellular space]
   Genes: (JBBMFH010000005_1_117 or JBBMFH010000010_1_113 or JBBMFH010000010_1_114 or JBBMFH010000015_1_13) and JBBMFH010000010_1_115 and JBBMFH010000010_1_116

18. Itaconate:CoA ligase (ADP-forming), EC 6.2.1.5
   H+ + ATP + CoA + Itaconate <-> Phosphate + ADP + Itaconyl-CoA  (cytosol)
   Genes: JBBMFH010000005_1_121 and JBBMFH010000005_1_122

19. 3-(3,5-Diiodo-4-hydroxyphenyl)lactate:NAD+ oxidoreductase, EC 1.1.1.37
   NAD + 3-(3,5-Diiodo-4-hydroxyphenyl)lactate <-> H+ + NADH + 3,5-Diiodo-4-hydroxyphenylpyruvate  (cytosol)
   Genes: JBBMFH010000007_1_128

20. 2-Oxoglutarate dehydrogenase complex, EC 1.2.4.2
   NAD + 2-Oxoglutarate + CoA -> CO2 + NADH + Succinyl-CoA  (cytosol)
   Genes: JBBMFH010000005_1_119 or JBBMFH010000005_1_120 or JBBMFH010000011_1_111 or JBBMFH010000014_1_14 or JBBMFH010000019_1_6 or JBBMFH010000078_1_1

Genes: JBBMFH010000007_1_128, JBBMFH010000002_1_30, JBBMFH010000024_1_46, JBBMFH010000030_1_14, JBBMFH010000005_1_121, JBBMFH010000005_1_122, JBBMFH010000001_1_68, JBBMFH010000004_1_57, JBBMFH010000004_1_58, JBBMFH010000010_1_133, JBBMFH010000016_1_92, JBBMFH010000005_1_119, JBBMFH010000005_1_120, JBBMFH010000011_1_111, JBBMFH010000014_1_14, JBBMFH010000019_1_6, JBBMFH010000078_1_1, JBBMFH010000005_1_117, JBBMFH010000010_1_113, JBBMFH010000010_1_114, JBBMFH010000015_1_13, JBBMFH010000010_1_115, JBBMFH010000010_1_116

Subsystem: TCA cycle VIII (Chlamydia)